SRR22360819_bin.20 (ParkinsonLab/Chicken_microbiome): genome-scale metabolic model of an organism or community that the file does not name
File SRR22360819_Lachnospiraceae_bin.20_corn_gapFilled_adapted.xml in the GitHub repository ParkinsonLab/Chicken_microbiome.
SRR22360819_bin.20_corn_absorbed_2fibre_gapFilled-adapt

The model has 959 reactions, 860 metabolites and 217 genes. Metabolites by compartment: cytosol 712, extracellular space 140, periplasm 8.

Subsystems (reactions, genes):
- Reactions with no subsystem: 388, 42
- Exchange and demand reactions: 142, 0
- Dummy subsystem: 31, 3
- melibiose degradation: 30, 1
- FOLATE-SYN-GS1: 21, 6
- glycolysis III (from glucose): 19, 2
- 1,3-propanediol biosynthesis (engineered): 19, 2
- formaldehyde assimilation II (assimilatory RuMP Cycle): 19, 3
- glycogen degradation I: 16, 5
- pyrimidine deoxyribonucleotides de novo biosynthesis II: 16, 2
- adenosine deoxyribonucleotides de novo biosynthesis II: 16, 2
- guanosine deoxyribonucleotides de novo biosynthesis II: 16, 2
- glycolysis I (from glucose 6-phosphate): 16, 1
- glycolysis II (from fructose 6-phosphate): 16, 1
- alpha-tomatine degradation: 15, 1
- UTP and CTP de novo biosynthesis: 15, 3
- CMP phosphorylation: 14, 3
- pyrimidine deoxyribonucleotides biosynthesis from CTP: 14, 2
- guanosine ribonucleotides de novo biosynthesis: 14, 2
- purine deoxyribonucleosides salvage: 14, 3
- guanine and guanosine salvage II: 14, 3
- pyrimidine deoxyribonucleotide phosphorylation: 13, 3
- ppGpp biosynthesis: 12, 1
- pyrimidine deoxyribonucleotides de novo biosynthesis III: 12, 1
- pyrimidine deoxyribonucleotides de novo biosynthesis I: 12, 1
- guanosine deoxyribonucleotides de novo biosynthesis I: 12, 1
- adenosine deoxyribonucleotides de novo biosynthesis: 12, 1
- muropeptide degradation: 12, 2
- L-methionine biosynthesis I: 11, 2
- N10-formyl-tetrahydrofolate biosynthesis: 10, 2
- tetrahydrofolate biosynthesis: 10, 3
- BAI-PWY: 10, 5
- L-isoleucine biosynthesis I (from threonine): 9, 4
- heterolactic fermentation: 9, 7
- Bifidobacterium shunt: 9, 7
- BIFIDOSHUNT2: 9, 7
- pyrimidine deoxyribonucleosides degradation: 9, 1
- 6-hydroxymethyl-dihydropterin diphosphate biosynthesis I: 8, 3
- bile acid 7alpha-dehydroxylation: 8, 5
- bile acid 7beta-dehydroxylation: 8, 5
- di-trans,poly-cis-undecaprenyl phosphate biosynthesis: 8, 1
- purine nucleobases degradation II (anaerobic): 7, 8
- glycogen degradation II: 7, 2
- 6-hydroxymethyl-dihydropterin diphosphate biosynthesis IV (Plasmodium): 7, 3
- L-leucine biosynthesis: 7, 4
- L-isoleucine biosynthesis II: 7, 3
- L-isoleucine biosynthesis III: 7, 3
- L-isoleucine biosynthesis IV: 7, 3
- L-valine biosynthesis: 7, 3
- L-phenylalanine degradation VI (Stickland reaction): 7, 2
- L-tyrosine degradation V (Stickland reaction): 7, 2
- L-tryptophan degradation IV (via indole-3-lactate): 7, 2
- PWY-8017-2: 7, 2
- methylerythritol phosphate pathway I: 7, 4
- methylerythritol phosphate pathway II: 7, 4
- LNT-DEGRADATION: 7, 3
- L-cysteine biosynthesis I: 6, 5
- L-cysteine biosynthesis III (from L-homocysteine): 6, 1
- D-galactose degradation I (Leloir pathway): 6, 3
- L-histidine biosynthesis: 6, 5
- sucrose degradation III (sucrose invertase): 5, 4
- trehalose degradation I (low osmolarity): 5, 2
- NAD de novo biosynthesis I (from aspartate): 5, 3
- tetrahydromonapterin biosynthesis: 5, 2
- erythro-tetrahydrobiopterin biosynthesis I: 5, 2
- preQ0 biosynthesis: 5, 2
- threo-tetrahydrobiopterin biosynthesis: 5, 2
- chitin derivatives degradation: 5, 4
- folate polyglutamylation: 5, 3
- folate transformations I: 5, 3
- diethylphosphate degradation: 5, 0
- NAD phosphorylation and dephosphorylation: 5, 0
- adenine and adenosine salvage III: 5, 3
- guanine and guanosine salvage: 5, 3
- xanthine and xanthosine salvage: 5, 3
- peptidoglycan recycling I: 5, 6
- inulin degradation: 5, 2
- UDP-N-acetylmuramoyl-pentapeptide biosynthesis II (lysine-containing): 5, 6
- UDP-N-acetylmuramoyl-pentapeptide biosynthesis I (meso-diaminopimelate containing): 5, 6
- PEPTIDOGLYCANSYN-PWY2: 5, 6
- thiamine salvage IV (yeast): 5, 3
- peptidoglycan maturation (meso-diaminopimelate containing): 5, 1
- L-threonine degradation I: 4, 5
- (S)-lactate fermentation to propanoate, acetate and hydrogen: 4, 6
- TCA cycle IV (2-oxoglutarate decarboxylase): 4, 3
- reductive glycine pathway of autotrophic CO2 fixation: 4, 5
- L-methionine degradation II: 4, 1
- dimethyl sulfide biosynthesis from methionine: 4, 1
- coenzyme B biosynthesis: 4, 1
- L-lysine biosynthesis V: 4, 1
- photorespiration II: 4, 3
- pentose phosphate pathway (non-oxidative branch) II: 4, 2
- N-acetylglucosamine degradation I: 4, 3
- formaldehyde assimilation I (serine pathway): 4, 3
- 3-methylbutanol biosynthesis (engineered): 4, 2
- pyruvate fermentation to isobutanol (engineered): 4, 1
- adenine and adenosine salvage I: 4, 2
- THRBIOSYN-GS: 4, 2
- D-galacturonate degradation I: 4, 1
- beta-D-glucuronide and D-glucuronate degradation: 4, 1
- pectin degradation II: 4, 1
- tetrahydrofolate biosynthesis II: 4, 3
- UDP-N-acetylmuramoyl-pentapeptide biosynthesis III (meso-diaminopimelate containing): 4, 5
- iso-bile acids biosynthesis I: 4, 1
- bile acids 3-O-epimerization: 4, 1
- EXC-STARCH-N27: 4, 3
- tRNA charging: 4, 4
- (aminomethyl)phosphonate degradation: 3, 2
- glyphosate degradation III: 3, 2
- glycine betaine degradation I: 3, 2
- glycine betaine degradation III: 3, 2
- ammonia assimilation cycle III: 3, 1
- L-glutamine biosynthesis I: 3, 1
- ammonia assimilation cycle II: 3, 1
- L-aspartate degradation II (aerobic): 3, 1
- L-aspartate degradation III (anaerobic): 3, 1
- L-arginine biosynthesis II (acetyl cycle): 3, 2
- glucose and glucose-1-phosphate degradation: 3, 1
- trehalose degradation II (cytosolic): 3, 1
- trehalose degradation IV: 3, 1
- GDP-glucose biosynthesis: 3, 1
- L-homocysteine biosynthesis: 3, 3
- S-methyl-5-thio-alpha-D-ribose 1-phosphate degradation II: 3, 3
- S-methyl-5-thio-alpha-D-ribose 1-phosphate degradation III: 3, 3
- D-xylose degradation IV: 3, 3
- reductive acetyl coenzyme A pathway I (homoacetogenic bacteria): 3, 2
- formate assimilation into 5,10-methylenetetrahydrofolate: 3, 2
- LWP-GS: 3, 2
- glycogen biosynthesis I (from ADP-D-Glucose): 3, 2
- starch biosynthesis: 3, 2
- butanol and isobutanol biosynthesis (engineered): 3, 1
- phosphate acquisition: 3, 0
- 5-aminoimidazole ribonucleotide biosynthesis I: 3, 5
- L-alanine biosynthesis I: 3, 2
- L-isoleucine degradation I: 3, 2
- L-leucine degradation I: 3, 2
- L-valine degradation II: 3, 2
- L-isoleucine biosynthesis V: 3, 2
- L-leucine degradation IV (Stickland reaction): 3, 2
- anteiso-branched-chain fatty acid biosynthesis: 3, 2
- odd iso-branched-chain fatty acid biosynthesis: 3, 2
- even iso-branched-chain fatty acid biosynthesis: 3, 2
- L-valine degradation III (oxidative Stickland reaction): 3, 2
- PWY-8184: 3, 2
- L-leucine degradation V (oxidative Stickland reaction): 3, 2
- L-valine degradation I: 3, 2
- L-lysine degradation I: 3, 2
- L-lysine degradation X: 3, 2
- adenine and adenosine salvage II: 3, 2
- pentose phosphate pathway (non-oxidative branch): 3, 2
- spermidine biosynthesis I: 3, 1
- purine ribonucleosides degradation: 3, 1
- inosine 5'-phosphate degradation: 3, 1
- guanosine nucleotides degradation III: 3, 1
- adenine and adenosine salvage V: 3, 1
- salinosporamide A biosynthesis: 3, 1
- fluoroacetate and fluorothreonine biosynthesis: 3, 1
- purine deoxyribonucleosides degradation I: 3, 1
- PWY-8440: 3, 1
- adenosine nucleotides degradation II: 3, 1
- N-acetyl-D-galactosamine degradation: 3, 3
- D-galactosamine and N-acetyl-D-galactosamine degradation: 3, 3
- uracil degradation I (reductive): 3, 2
- thymine degradation: 3, 2
- cyanide degradation: 3, 2
- phosphopantothenate biosynthesis I: 3, 1
- tetrahydromethanopterin biosynthesis: 3, 1
- 6-hydroxymethyl-dihydropterin diphosphate biosynthesis III (Chlamydia): 3, 1
- pyridoxal 5'-phosphate biosynthesis I: 3, 2
- thiazole component of thiamine diphosphate biosynthesis II: 3, 4
- thiazole component of thiamine diphosphate biosynthesis I: 3, 4
- THIAZOLE-SYN-GS1: 3, 4
- thioredoxin pathway: 3, 1
- adenosine ribonucleotides de novo biosynthesis: 2, 1
- polyphosphate metabolism: 2, 1
- ARGDEGRAD-PWY2: 2, 1
- acetylene degradation: 2, 5
- L-lysine fermentation to acetate and butanoate: 2, 5
- gallate degradation III (anaerobic): 2, 5
- acetate and ATP formation from acetyl-CoA I: 2, 5
- ethanolamine utilization: 2, 5
- sulfoacetaldehyde degradation I: 2, 3
- pyruvate fermentation to acetate II: 2, 5
- sulfolactate degradation II: 2, 3
- lactate fermentation to acetate, CO2 and hydrogen (Desulfovibrionales): 2, 5
- L-ornithine biosynthesis I: 2, 2
- L-arginine biosynthesis III (via N-acetyl-L-citrulline): 2, 2
- purine nucleobases degradation I (anaerobic): 2, 4
- L-arginine degradation III (arginine decarboxylase/agmatinase pathway): 2, 3
- putrescine biosynthesis I: 2, 3
- pyruvate fermentation to lactate: 2, 1
- PWY-8086-GS: 2, 1
- 2-aminoethylphosphonate degradation I: 2, 2
- S-(6-hydroxy-4-methylhexan-4-yl)-L-cysteinylglycine degradation: 2, 1
- (S)-propane-1,2-diol degradation: 2, 4
- glycine biosynthesis I: 2, 1
- 5-aminoimidazole ribonucleotide biosynthesis II: 2, 4
- pyrimidine ribonucleosides salvage II: 2, 1
- pyrimidine ribonucleosides salvage III: 2, 1
- putrescine degradation I: 2, 2
- formaldehyde oxidation VII (THF pathway): 2, 1
- adenine salvage: 2, 2
- S-adenosyl-L-methionine salvage I: 2, 1
- autoinducer AI-2 biosynthesis I: 2, 1
- autoinducer AI-2 biosynthesis II (Vibrio): 2, 1
- PWY-6151-GS: 2, 1
- L-threonine biosynthesis: 2, 1
- Calvin-Benson-Bassham cycle: 2, 1
- pentose phosphate pathway (partial): 2, 1
- trehalose degradation VI (periplasmic): 2, 1
- tetrahydrofolate salvage from 5,10-methenyltetrahydrofolate: 2, 2
- trans, trans-farnesyl diphosphate biosynthesis: 2, 2
- bisabolene biosynthesis (engineered): 2, 2
- NAD salvage pathway I (PNC VI cycle): 2, 1
- L-homoserine biosynthesis: 2, 1
- 3-dehydroquinate biosynthesis I: 2, 3
- pyrimidine ribonucleosides degradation: 2, 1
- Entner-Doudoroff shunt: 2, 1
- L-lysine biosynthesis I: 2, 3
- thiamine diphosphate biosynthesis II (Bacillus): 2, 1
- thiamine diphosphate biosynthesis I (E. coli): 2, 1
- thiamine diphosphate biosynthesis III (Staphylococcus): 2, 1
- L-proline biosynthesis I: 2, 1
- NAD de novo biosynthesis IV (anaerobic): 2, 2
- NAD de novo biosynthesis III: 2, 2
- hydroxymethylpyrimidine salvage: 2, 1
- ISOBILE-BIOSYN: 2, 1
- L-serine biosynthesis I: 2, 1
- 4-deoxy-L-threo-hex-4-enopyranuronate degradation: 2, 1
- cob(II)yrinate a,c-diamide biosynthesis II (late cobalt incorporation): 2, 1
- arsenate detoxification I: 2, 5
- FD-NADH-OXIDO: 2, 1
- L-alanine biosynthesis III: 2, 3
- molybdopterin biosynthesis: 2, 3
- [2Fe-2S] iron-sulfur cluster biosynthesis: 2, 3
- tRNA-uridine 2-thiolation and selenation (bacteria): 2, 3
- bis(guanylyl molybdopterin) cofactor sulfurylation: 2, 3
- cytidylyl molybdenum cofactor sulfurylation: 2, 3
- glycolate and glyoxylate degradation I: 1, 1
- L-serine degradation: 1, 1
- glycine degradation (Stickland reaction): 1, 3
- glyoxylate cycle: 1, 2
- partial TCA cycle (obligate autotrophs): 1, 2
- methylaspartate cycle: 1, 2
- TCA cycle V (2-oxoglutarate synthase): 1, 2
- TCA cycle VII (acetate-producers): 1, 2
- TCA cycle VI (Helicobacter): 1, 2
- TCA cycle I (prokaryotic): 1, 2
- glycine biosynthesis III: 1, 2
- L-arginine degradation X (arginine monooxygenase pathway): 1, 2
- L-arginine degradation IV (arginine decarboxylase/agmatine deiminase pathway): 1, 2
- arginine dependent acid resistance: 1, 2
- putrescine biosynthesis II: 1, 2
- spermidine biosynthesis III: 1, 2
- D-cycloserine biosynthesis: 1, 2
- L-cysteine biosynthesis VII (from S-sulfo-L-cysteine): 1, 2
- L-alanine degradation II (to D-lactate): 1, 2
- vancomycin resistance I: 1, 2
- PWY-8274: 1, 2
- glycerol degradation I: 1, 1
- PWY3: 1, 2
- glucosylglycerol biosynthesis: 1, 1
- UMP biosynthesis I: 1, 1
- UMP biosynthesis II: 1, 1
- UMP biosynthesis III: 1, 1
- pyrimidine nucleobases salvage I: 1, 1
- glycerol degradation V: 1, 1
- glycerol degradation II: 1, 1
- 2'-deoxy-alpha-D-ribose 1-phosphate degradation: 1, 2
- 2-deoxy-D-ribose degradation I: 1, 2
- Entner-Doudoroff pathway III (semi-phosphorylative): 1, 1
- methylamine degradation II: 1, 1
- geranyl diphosphate biosynthesis: 1, 1
- mono-trans, poly-cis decaprenyl phosphate biosynthesis: 1, 1
- 3-dimethylallyl-4-hydroxybenzoate biosynthesis: 1, 2
- L-tyrosine biosynthesis I: 1, 2
- CMP-legionaminate biosynthesis I: 1, 1
- UDP-N-acetyl-D-glucosamine biosynthesis I: 1, 1
- geranylgeranyl diphosphate biosynthesis: 1, 1
- L-lysine degradation IV: 1, 2
- ethylene glycol biosynthesis (engineered): 1, 1
- D-xylose degradation V: 1, 1
- D-xylose degradation VI: 1, 1
- L-arabinose degradation III: 1, 1
- L-arabinose degradation V: 1, 1
- phenylacetate degradation I (aerobic): 1, 3
- phenylacetate degradation II (anaerobic): 1, 3
- L-lysine biosynthesis II: 1, 1
- L-lysine biosynthesis VI: 1, 1
- L-lysine biosynthesis III: 1, 1
- spermine biosynthesis: 1, 0
- D-galactonate degradation: 1, 1
- galactitol degradation: 1, 1
- lactose and galactose degradation I: 1, 1
- fructose degradation: 1, 1
- D-arabinose degradation I: 1, 1
- fucose degradation: 1, 1
- NAD biosynthesis from 2-amino-3-carboxymuconate semialdehyde: 1, 1
- chorismate biosynthesis from 3-dehydroquinate: 1, 1
- chondroitin sulfate degradation I (bacterial): 1, 1
- aminopropanol phosphate biosynthesis II: 1, 1
- 2-aminoethylphosphonate degradation II: 1, 1
- 2-aminoethylphosphonate biosynthesis: 1, 1
- L-arginine degradation II (AST pathway): 1, 2
- 4-amino-2-methyl-5-diphosphomethylpyrimidine biosynthesis: 1, 1
- cob(II)yrinate a,c-diamide biosynthesis I (early cobalt insertion): 1, 1
- L-arabinose degradation I: 1, 1
- L-lyxose degradation: 1, 1
- L-ascorbate degradation I (bacterial, anaerobic): 1, 1
- L-ascorbate degradation II (bacterial, aerobic): 1, 1
- aminopropanol phosphate biosynthesis I: 1, 1
- PI-ABC-TRANS: 1, 2
- arsenate detoxification III (mycothiol): 1, 4
- arsenate detoxification II: 1, 4
- roxarsone degradation I: 1, 4
- inosine-5'-phosphate biosynthesis I: 1, 1
- IMPSYN-HIGH-HCO3: 1, 1
- molybdenum cofactor biosynthesis: 1, 1
- octane oxidation: 1, 0
- biotin-carboxyl carrier protein assembly: 1, 1
- 3-hydroxypropanoate cycle: 1, 1
- glyoxylate assimilation: 1, 1
- tetrapyrrole biosynthesis I (from glutamate): 1, 1
- glutaminyl-tRNAgln biosynthesis via transamidation: 1, 1
- pyruvate to cytochrome bo oxidase electron transfer: 1, 1
- pyruvate to cytochrome bd oxidase electron transfer: 1, 1
- cellulose biosynthesis: 1, 1
- succinate fermentation to butanoate: 1, 1
- crotonyl-CoA/ethylmalonyl-CoA/hydroxybutyryl-CoA cycle (engineered): 1, 1

Biomass reaction Bacterial Gram-positive biomass reaction: 36.5026 H2O + 41.3099 ATP + 0.0434226 UTP + 0.25153 L-Serine + 0.00516549 CoA + 0.302882 L-Glutamate + 0.302882 L-Glutamine + 0.0652348 GTP + 0.172125 L-Aspartate + 0.31049 L-Alanine + 0.475007 Glycine + 0.224428 L-Arginine + 0.0401911 CTP + 0.00516549 TPP + 0.131709 L-Methionine + 0.00516549 NAD + 0.0660921 L-Cysteine + 0.00516549 Tetrahydrofolate + 0.00516549 NADP + 0.00516549 10-Formyltetrahydrofolate + 0.21682 L-Threonine + 0.403209 L-Leucine + 0.0142772 dATP + 0.00516549 Putrescine + 0.0950965 L-Histidine + 0.357087 L-Valine + 0.02779 dGTP + 0.00516549 Spermidine + 0.0142772 TTP + 0.313819 L-Isoleucine + 0.02779 dCTP + 0.375631 L-Lysine + 0.00729432 Sulfate + 0.00516549 S-Adenosyl-L-methionine + 0.00729432 Co2+ + 0.00189231 Bactoprenyl diphosphate + 0.00516549 Heme + 0.00729432 Zn2+ + 0.186865 L-Proline + 0.00729432 fe3 + 0.172125 L-Asparagine + 0.00729432 Ca2+ + 0.00729432 Fe2+ + 0.00729432 K+ + 0.00516549 GSH + 0.00729432 Cl- + 0.00729432 Cu2+ + 0.204458 L-Phenylalanine + 0.0632392 L-Tryptophan + 0.128856 L-Tyrosine + 0.00729432 Mg + 0.00729432 Mn2+ + 0.00516549 FAD + 0.00516549 ACP + 0.00516549 5-Methyltetrahydrofolate + 0.00516549 Pyridoxal phosphate + 0.00516549 Riboflavin + 0.00516549 Calomide + 0.00516549 Siroheme + 0.00868944 Phosphatidylglycerol dioctadecanoyl + 0.00868944 Stearoylcardiolipin (B. subtilis) + 0.00868944 Diisoheptadecanoylphosphatidylglycerol + 0.00868944 Isoheptadecanoylcardiolipin (B. subtilis) + 0.00868944 Dianteisoheptadecanoylphosphatidylglycerol + 0.00868944 Anteisoheptadecanoylcardiolipin (B. subtilis) + 0.00868944 phosphatidylethanolamine dioctadecanoyl + 0.00868944 Dianteisoheptadecanoylphosphatidylethanolamine + 0.00868944 Diisoheptadecanoylphosphatidylethanolamine + 0.00189231 tcam + 0.00189231 Peptidoglycan polymer (n subunits) + 0.00189231 glycerol teichoic acid (n=45), linked, unsubstituted + 0.00189231 glycerol teichoic acid (n=45), linked, D-ala substituted + 0.00189231 glycerol teichoic acid (n=45), linked, glucose substituted + 0.00189231 Stearoyllipoteichoic acid (n=24), linked, unsubstituted + 0.00189231 Isoheptadecanoyllipoteichoic acid (n=24), linked, unsubstituted + 0.00189231 Anteisoheptadecanoyllipoteichoic acid (n=24), linked, unsubstituted + 0.00189231 Stearoyllipoteichoic acid (n=24), linked, glucose substituted + 0.00189231 Isoheptadecanoyllipoteichoic acid (n=24), linked, glucose substituted + 0.00189231 Anteisoheptadecanoyllipoteichoic acid (n=24), linked, glucose substituted + 0.00189231 Stearoyllipoteichoic acid (n=24), linked, N-acetyl-D-glucosamine + 0.00189231 Isoheptadecanoyllipoteichoic acid (n=24), linked, N-acetyl-D-glucosamine + 0.00189231 Anteisoheptadecanoyllipoteichoic acid (n=24), linked, N-acetyl-D-glucosamine + 0.00189231 Stearoyllipoteichoic acid (n=24), linked, D-alanine substituted + 0.00189231 Isoheptadecanoyllipoteichoic acid (n=24), linked, D-alanine substituted + 0.00189231 Anteisoheptadecanoyllipoteichoic acid (n=24), linked, D-alanine substituted => 0.285898 PPi + 41.2497 Phosphate + 41.257 H+ + 41.257 ADP + 0.00516549 apo-ACP + 0.00516549 Dimethylbenzimidazole + 0.00516549 Cobinamide + 0.00756924 Peptidoglycan polymer (n-1 subunits) + Biomass